Dechloromonas_aromatica_RCB_SEED_model (elenagasl/regolith-fertilization-models): Glyoxylate and dicarboxylate metabolism
Organism: Dechloromonas aromatica RCB
15 reactions and 24 genes.
The model file names no subsystems; reactions are grouped by the subsystem or pathway that their identifiers have in BiGG, VMH, KEGG or MetaCyc, so a group may be only a fragment of its pathway.

1. Glycerate NAD plus oxidoreductase (rxn01280_c0), EC 1.1.1.60
   NAD + Glycerate ⇌ NADH + H+ + Tartronate semialdehyde  (cytosol_0)
   Genes: (fig|159087.6.peg.3326 or fig|159087.6.peg.3325) or (fig|159087.6.peg.3325 or fig|159087.6.peg.3326)

2. hydroxypyruvate aldose ketose isomerase (rxn01015_c0), EC 5.3.1.22
   Hydroxypyruvate ⇌ Tartronate semialdehyde  (cytosol_0)
   Genes: fig|159087.6.peg.3303

3. Glycerate NADP plus oxidoreductase (rxn01281_c0), EC 1.1.1.60
   NADP + Glycerate ⇌ NADPH + H+ + Tartronate semialdehyde  (cytosol_0)
   Genes: (fig|159087.6.peg.3326 or fig|159087.6.peg.3325) or (fig|159087.6.peg.3325 or fig|159087.6.peg.3326)

4. isocitrate glyoxylate lyase succinate forming (rxn00336_c0), EC 4.1.3.1
   Isocitrate ⇌ Succinate + Glyoxalate  (cytosol_0)
   Genes: fig|159087.6.peg.3077

5. Glycolate:NAD+ oxidoreductase (rxn00512_c0), EC 1.1.1.26, 1.1.1.29, 1.1.99.14
   NAD + Glycolate ⇌ NADH + Glyoxalate + H+  (cytosol_0)
   Genes: fig|159087.6.peg.682

6. 2 oxoglutarate glyoxylate succinaldehydetransferase decarboxylating (rxn00332_c0), EC 2.2.1.5
   CO2 + 2-Hydroxy-3-oxoadipate ⇌ 2-Oxoglutarate + Glyoxalate + H+  (cytosol_0)
   Genes: fig|159087.6.peg.2342

7. rxn03440 (rxn03440_c0), EC 4.2.1.148
   L-erythro-3-Methylmalyl-CoA ⇌ H2O + Mesaconyl-CoA  (cytosol_0)
   Genes: fig|159087.6.peg.2351 or fig|159087.6.peg.3998 or fig|159087.6.peg.565 or fig|159087.6.peg.2347 or fig|159087.6.peg.2097 or fig|159087.6.peg.974 or fig|159087.6.peg.1529

8. 3 Hydroxybutanoyl CoA NADP plus oxidoreductase (rxn01453_c0), EC 1.1.1.36
   NADP + (R)-3-Hydroxybutanoyl-CoA ⇌ NADPH + H+ + Acetoacetyl-CoA  (cytosol_0)
   Genes: (fig|159087.6.peg.1595 or fig|159087.6.peg.1594) or (fig|159087.6.peg.1595 or fig|159087.6.peg.1594)

9. Oxalate:CoA ligase (AMP-forming) (rxn01135_c0), EC 6.2.1.8
   ATP + CoA + Oxalate ⇌ PPi + AMP + Oxalyl-CoA  (cytosol_0)
   Genes: fig|159087.6.peg.142

10. 10-Formyltetrahydrofolate amidohydrolase (rxn00691_c0), EC 3.5.1.10
   H2O + 10-Formyltetrahydrofolate → Formate + H+ + Tetrahydrofolate  (cytosol_0)
   Genes: fig|159087.6.peg.57

11. Formate:NAD+ oxidoreductase (rxn00371_c0), EC 1.17.1.9, 1.2.1.2
   NAD + Formate → NADH + CO2  (cytosol_0)
   Genes: fig|159087.6.peg.1806 or fig|159087.6.peg.1804 or fig|159087.6.peg.1805

12. glycine synthase (rxn00908_c0), EC 1.4.4.2, 1.8.1.4, 2.1.2.10
   NAD + Glycine + Tetrahydrofolate ⇌ NADH + CO2 + NH3 + 5-10-Methylenetetrahydrofolate  (cytosol_0)
   Genes: fig|159087.6.peg.3142

13. 2-Phosphoglycolate phosphohydrolase (rxn00980_c0), EC 3.1.3.18
   H2O + 2-Phosphoglycolate → Phosphate + Glycolate  (cytosol_0)
   Genes: fig|159087.6.peg.3462

14. Glycolate oxygen 2 oxidoreductase (rxn00333_c0), EC 1.1.3.15
   O2 + Glycolate → H2O2 + Glyoxalate  (cytosol_0)
   Genes: unknown gene and fig|159087.6.peg.3301

15. hydroxypyruvate carboxy lyase glycolaldehyde forming (rxn01014_c0), EC 4.1.1.40
   H+ + Hydroxypyruvate ⇌ CO2 + Glycolaldehyde  (cytosol_0)
   Genes: fig|159087.6.peg.2910